Lipopolysaccharide biosynthesis - Rickettsia prowazekii GvV257
KEGG pathway rpg00540
Organism: Rickettsia prowazekii GvV257 (Prokaryotes > Bacteria > Alphaproteobacteria > Rickettsia)
Genes are placed on KEGG's reference pathway by orthology. The organism may not use every step.
Class: Metabolism > Glycan biosynthesis and metabolism

Lipopolysaccharide (LPS) is the major component of the outer membrane of Gram-negative bacteria consisting of three domains: a hydrophobic anchor called lipid A, a non-repeating core oligosaccharide (OS) and a repetitive glycan polymer called O-antigen or O-polysaccharide (O-PS). The enzymes for the biosynthesis of lipid A are well conserved among Gram-negative bacterial species. The core OS connecting lipid A with O-antigen is divided into inner and outer parts. Five core types, K-12 and R1-R4, are identified in Escherichia coli, with the common inner part composed of Kdo (ketodeoxyoctulosonic acid) and Hep (heptose) residues and the outer part made of various sugar residues. O-antigen is the most variable part used for serotyping of pathogenic Escherichia coli, where about 170 types are known. All three domains are involved in toxicity, pathogenicity, antimicrobial resistance and other activities.

KDO2-lipid A biosynthesis, Raetz pathway, LpxL-LpxM type (module M00060, partly present):
1. UDP-N-acetyl-alpha-D-glucosamine => UDP-3-O-(3-hydroxytetradecanoyl)-N-acetylglucosamine. (3R)-3-Hydroxytetradecanoyl-[acyl-carrier protein] + UDP-N-acetyl-alpha-D-glucosamine <=> Acyl-carrier protein + UDP-3-O-(3-hydroxytetradecanoyl)-N-acetylglucosamine (R04567, EC 2.3.1.129). Catalysed by UDP-N-acetylglucosamine acyltransferase: MA5_01400.
2. UDP-3-O-(3-hydroxytetradecanoyl)-N-acetylglucosamine => UDP-3-O-(3-hydroxytetradecanoyl)-D-glucosamine. UDP-3-O-(3-hydroxytetradecanoyl)-N-acetylglucosamine + H2O <=> UDP-3-O-(3-hydroxytetradecanoyl)-D-glucosamine + Acetate (R04587, EC 3.5.1.108). Catalysed by UDP-3-O-[3-hydroxymyristoyl] N-acetylglucosamine deacetylase: lpxC (MA5_02600).
3. UDP-3-O-(3-hydroxytetradecanoyl)-D-glucosamine => UDP-2,3-bis(3-hydroxytetradecanoyl)glucosamine. UDP-3-O-(3-hydroxytetradecanoyl)-D-glucosamine + (3R)-3-Hydroxytetradecanoyl-[acyl-carrier protein] <=> UDP-2,3-bis(3-hydroxytetradecanoyl)glucosamine + Acyl-carrier protein (R04550, EC 2.3.1.191). Catalysed by UDP-3-O-[3-hydroxymyristoyl] glucosamine N-acyltransferase: lpxD (MA5_01410).
4. UDP-2,3-bis(3-hydroxytetradecanoyl)glucosamine => Lipid X. UDP-2,3-bis(3-hydroxytetradecanoyl)glucosamine + H2O <=> UMP + Lipid X (R04549, EC 3.6.1.54). Catalysed by UDP-2,3-diacylglucosamine hydrolase: MA5_00615.
5. UDP-2,3-bis(3-hydroxytetradecanoyl)glucosamine + Lipid X => Lipid A disaccharide. UDP-2,3-bis(3-hydroxytetradecanoyl)glucosamine + Lipid X <=> UDP + Lipid A disaccharide (R04606, EC 2.4.1.182). Catalysed by lipid-A-disaccharide synthase: lpxB (MA5_02930).
6. Lipid A disaccharide => 2,3,2'3'-Tetrakis(3-hydroxytetradecanoyl)-D-glucosaminyl-1,6-beta-D-glucosamine 1,4'-bisphosphate. ATP + Lipid A disaccharide <=> ADP + 2,3,2'3'-Tetrakis(3-hydroxytetradecanoyl)-D-glucosaminyl-1,6-beta-D-glucosamine 1,4'-bisphosphate (R04657, EC 2.7.1.130). Catalysed by tetraacyldisaccharide 4'-kinase: lpxK (MA5_00575).
7. 2,3,2'3'-Tetrakis(3-hydroxytetradecanoyl)-D-glucosaminyl-1,6-beta-D-glucosamine 1,4'-bisphosphate => 3-Deoxy-D-manno-octulosonyl-lipid IV(A). 2,3,2'3'-Tetrakis(3-hydroxytetradecanoyl)-D-glucosaminyl-1,6-beta-D-glucosamine 1,4'-bisphosphate + CMP-3-deoxy-D-manno-octulosonate <=> 3-Deoxy-D-manno-octulosonyl-lipid IV(A) + CMP (R04658, EC 2.4.99.12). Catalysed by 3-deoxy-D-manno-octulosonic-acid transferase: MA5_01790.
8. 3-Deoxy-D-manno-octulosonyl-lipid IV(A) => KDO2-lipid IVA. 3-Deoxy-D-manno-octulosonyl-lipid IV(A) + CMP-3-deoxy-D-manno-octulosonate <=> KDO2-lipid IVA + CMP (R05074, EC 2.4.99.13). Catalysed by 3-deoxy-D-manno-octulosonic-acid transferase: MA5_01790.
9. KDO2-lipid IVA => Lauroyl-KDO2-lipid IV(A). Dodecanoyl-[acyl-carrier protein] + KDO2-lipid IVA <=> Lauroyl-KDO2-lipid IV(A) + Acyl-carrier protein (R05146, EC 2.3.1.241). Catalysed by Kdo2-lipid IVA lauroyltransferase/acyltransferase: MA5_00570.
10. Lauroyl-KDO2-lipid IV(A) => KDO2-lipid A. Reaction R05075. No gene is listed for this step.

Further reactions:
  D-Arabinose 5-phosphate => 3-Deoxy-D-manno-octulosonate 8-phosphate. 3-Deoxy-D-manno-octulosonate 8-phosphate + Orthophosphate <=> Phosphoenolpyruvate + D-Arabinose 5-phosphate + H2O (R03254, EC 2.5.1.55). Catalysed by 2-dehydro-3-deoxyphosphooctonate aldolase (KDO 8-P synthase): MA5_01675.
  3-Deoxy-D-manno-octulosonate => CMP-3-deoxy-D-manno-octulosonate. CTP + 3-Deoxy-D-manno-octulosonate <=> Diphosphate + CMP-3-deoxy-D-manno-octulosonate (R03351, EC 2.7.7.38). Catalysed by 3-deoxy-manno-octulosonate cytidylyltransferase (CMP-KDO synthetase): MA5_03205.
  Octadecanoyl-[acyl-carrier protein] + H. pylori KDO2-lipid IVA <=> Stearoyl-KDO2-lipid IVA + Acyl-carrier protein (R12193, EC 2.3.1.-). Catalysed by Kdo2-lipid IVA lauroyltransferase/acyltransferase: MA5_00570.
  D-Arabinose 5-phosphate <=> D-Ribulose 5-phosphate (R01530, EC 5.3.1.13). Catalysed by arabinose-5-phosphate isomerase: MA5_03790.
  3-Deoxy-D-manno-octulosonyl-lipid IV(A) + CMP-3-deoxy-D-manno-octulosonate <=> Di[3-deoxy-D-manno-octulosonyl]-lipid IV(A) + CMP (R06285, EC 2.4.99.13). Catalysed by 3-deoxy-D-manno-octulosonic-acid transferase: MA5_01790.
